Ehrlichia_ruminantium_str._Gardel_SEED_model (yw595/SEED): genome-scale metabolic model of Ehrlichia ruminantium str. Gardel
File Seed302409.3.xml in the GitHub repository yw595/SEED.

The model has 657 reactions, 724 metabolites and 334 genes. Metabolites by compartment: cytosol 653, extracellular 71.

Subsystems (reactions, genes):
- Reactions with no subsystem: 396, 105
- Exchange and demand reactions: 36, 0
- Fatty Acid Biosynthesis FASII: 32, 9
- pyrimidine conversions: 14, 7
- TCA Cycle: 13, 12
- De Novo Purine Biosynthesis: 11, 12
- Folate Biosynthesis: 10, 8
- Riboflavin, FMN and FAD metabolism: 8, 6
- Heme and Siroheme Biosynthesis: 8, 7
- Arginine Biosynthesis: 8, 7
- Purine conversions: 8, 7
- Thiamin biosynthesis: 6, 5
- Ubiquinone Biosynthesis: 6, 6
- Coenzyme A Biosynthesis: 6, 5
- Mevalonate Branch of Isoprenoid Biosynthesis: 6, 5
- Lysine Biosynthesis DAP Pathway: 6, 6
- NAD and NADP cofactor biosynthesis global: 6, 5
- Glycolysis and Gluconeogenesis: 5, 5
- Biotin biosynthesis: 4, 4
- Pentose phosphate pathway: 4, 3
- Pterin biosynthesis: 4, 1
- Pyridoxin (Vitamin B6) Biosynthesis: 4, 3
- Glutamine, Glutamate, Aspartate and Asparagine Biosynthesis: 4, 5
- Pyruvate metabolism II: acetyl-CoA, acetogenesis from pyruvate: 3, 3
- Isoprenoid Biosynthesis: 3, 2
- MLST: 3, 2
- Proline, 4-hydroxyproline uptake and utilization: 3, 1
- Macromolecule biosynthesis: 3, 99
- Inositol catabolism: 2, 1
- Isoleucine degradation: 2, 1
- Threonine and Homoserine Biosynthesis: 2, 3
- Glycerol and Glycerol-3-phosphate Uptake and Utilization: 2, 1
- Carotenoids: 2, 2
- Valine degradation: 2, 1
- Proline Synthesis: 2, 1
- Pyruvate metabolism I: anaplerotic reactions, PEP: 2, 2
- Protection from Reactive Oxygen Species: 1, 1
- Acetyl-CoA fermentation to Butyrate: 1, 1
- Common Pathway For Synthesis of Aromatic Compounds (DAHP synthase to chorismate): 1, 1
- Formaldehyde assimilation: Ribulose monophosphate pathway: 1, 1
- One-carbon metabolism by tetrahydropterines: 1, 1
- Glycine cleavage system: 1, 2
- Glutathione synthesis: 1, 1
- D-ribose utilization: 1, 1
- Arginine and Ornithine Degradation: 1, 1
- Calvin-Benson cycle: 1, 1
- Serine-glyoxylate cycle: 1, 1
- Butanol Biosynthesis: 1, 1
- Menaquinone and Phylloquinone Biosynthesis: 1, 1
- tRNA processing: 1, 3
- Succinate dehydrogenase: 1, 4
- Methionine Biosynthesis: 1, 1
- Glu-tRNA(Gln) transamidation: 1, 1
- Terminal cytochrome C oxidases: 1, 3
- Protocatechuate branch of beta-ketoadipate pathway: 1, 1
- Di-Inositol-Phosphate biosynthesis: 1, 1
- tRNA modification Archaea Henri: 1, 1

Biomass reaction Biomass: 34.7965 H2O + 40.1701 ATP + 0.00608235 NAD + 0.00608235 NADP + 0.00608235 CoA + 0.00608235 FAD + 0.00608235 Pyridoxal phosphate + 0.00608235 S-Adenosyl-L-methionine + 0.256013 L-Glutamate + 0.00608235 Mn2+ + 0.595803 Glycine + 0.00608235 Zn2+ + 0.500058 L-Alanine + 0.209101 GTP + 0.333546 L-Lysine + 0.234679 L-Aspartate + 0.00608235 Sulfate + 0.288275 L-Arginine + 0.129877 CTP + 0.256013 L-Glutamine + 0.209702 L-Serine + 0.00608235 Cu2+ + 0.149341 L-Methionine + 0.140267 UTP + 0.00608235 Ca2+ + 0.0551573 L-Tryptophan + 0.180562 L-Phenylalanine + 0.134251 L-Tyrosine + 0.0889802 L-Cysteine + 0.00608235 Cl- + 0.438657 L-Leucine + 0.0170329 dATP + 0.0926226 L-Histidine + 0.215426 L-Proline + 0.234679 L-Asparagine + 0.00608235 Co2+ + 0.411598 L-Valine + 0.246647 L-Threonine + 0.00608235 K+ + 0.00608235 Riboflavin + 0.00646484 dGTP + 0.00608235 Mg_Mg + 0.282551 L-Isoleucine + 0.00646484 dCTP + 0.0170329 TTP + 0.0290879 Bactoprenyl diphosphate + 0.00608235 Fe2+ + 0.00608235 fe3 + 0.00608235 ACP + 0.00608235 2-Demethylmenaquinone 8 + 0.0290879 core oligosaccharide lipid A + 0.00608235 Menaquinone 8 + 0.020852 phosphatidylethanolamine dioctadecanoyl + 0.020852 Phosphatidylglycerol dioctadecanoyl + 0.0290879 Peptidoglycan polymer (n subunits) + 0.020852 Diisoheptadecanoylphosphatidylethanolamine + 0.020852 Dianteisoheptadecanoylphosphatidylethanolamine + 0.020852 Diisoheptadecanoylphosphatidylglycerol + 0.020852 Dianteisoheptadecanoylphosphatidylglycerol + Protein biosynthesis + DNA replication + RNA transcription => 40 ADP + 39.9939 Phosphate + 0.602387 PPi + 40 H+ + Biomass + 0.00608235 apo-ACP + 0.0290879 Peptidoglycan polymer (n-1 subunits)